Pathway: Microbial metabolism in diverse environments - Kovacikia minuta (part 1 of 2)
KEGG pathway kov01120
Organism: Kovacikia minuta (Prokaryotes > Bacteria > Cyanobacteriota > Kovacikia)
Projected from a reference pathway through KEGG orthologs, so not all of it need apply to this organism.
Class: Pathway map

Reductive pentose phosphate cycle (Calvin cycle) (module M00165, complete in this genome)
1. CO2 + D-Ribulose 1,5-bisphosphate <=> 3-Phospho-D-glycerate. D-Ribulose 1,5-bisphosphate + CO2 + H2O <=> 2 3-Phospho-D-glycerate (R00024, EC 4.1.1.39). Catalysed by ribulose-bisphosphate carboxylase large chain: K9N68_31715; ribulose-bisphosphate carboxylase small chain: K9N68_31705.
2. 3-Phospho-D-glycerate <=> 3-Phospho-D-glyceroyl phosphate. ATP + 3-Phospho-D-glycerate <=> ADP + 3-Phospho-D-glyceroyl phosphate (R01512, EC 2.7.2.3). Catalysed by phosphoglycerate kinase: K9N68_22395.
3. 3-Phospho-D-glyceroyl phosphate <=> D-Glyceraldehyde 3-phosphate. D-Glyceraldehyde 3-phosphate + Orthophosphate + NAD+ <=> 3-Phospho-D-glyceroyl phosphate + NADH + H+ (R01061, EC 1.2.1.12, 1.2.1.59). Catalysed by glyceraldehyde 3-phosphate dehydrogenase (phosphorylating): gap (K9N68_21110); glyceraldehyde-3-phosphate dehydrogenase (NAD(P)+) (phosphorylating): K9N68_28790. Alternatively: D-Glyceraldehyde 3-phosphate + Orthophosphate + NADP+ <=> 3-Phospho-D-glyceroyl phosphate + NADPH + H+ (R01063, EC 1.2.1.59). Catalysed by glyceraldehyde-3-phosphate dehydrogenase (NAD(P)+) (phosphorylating): K9N68_28790.
4. D-Glyceraldehyde 3-phosphate <=> Glycerone phosphate (R01015, EC 5.3.1.1). Catalysed by triosephosphate isomerase (TIM): tpiA (K9N68_31190).
5. D-Glyceraldehyde 3-phosphate + Glycerone phosphate <=> D-Fructose 1,6-bisphosphate. D-Fructose 1,6-bisphosphate <=> Glycerone phosphate + D-Glyceraldehyde 3-phosphate (R01068, EC 4.1.2.13). Catalysed by fructose-bisphosphate aldolase, class I: K9N68_34865; fructose-bisphosphate aldolase, class II: fba (K9N68_11010); fructose-bisphosphate aldolase, class I: K9N68_30630.
6. D-Fructose 1,6-bisphosphate <=> D-Fructose 6-phosphate. D-Fructose 1,6-bisphosphate + H2O <=> D-Fructose 6-phosphate + Orthophosphate (R00762, EC 3.1.3.11). Catalysed by fructose-1,6-bisphosphatase I: fbp (K9N68_18725); fructose-1,6-bisphosphatase II / sedoheptulose-1,7-bisphosphatase: glpX (K9N68_22355).
7. D-Fructose 6-phosphate + D-Glyceraldehyde 3-phosphate <=> D-Erythrose 4-phosphate + D-Xylulose 5-phosphate (R01067, EC 2.2.1.1). Catalysed by transketolase: tkt (K9N68_00175).
8. D-Erythrose 4-phosphate + Glycerone phosphate <=> Sedoheptulose 1,7-bisphosphate. Sedoheptulose 1,7-bisphosphate <=> Glycerone phosphate + D-Erythrose 4-phosphate (R01829, EC 4.1.2.13). Catalysed by fructose-bisphosphate aldolase, class I: K9N68_34865; fructose-bisphosphate aldolase, class II: fba; fructose-bisphosphate aldolase, class I: K9N68_30630.
9. From the product of step 7: D-Erythrose 4-phosphate + D-Fructose 6-phosphate <=> Sedoheptulose 7-phosphate + D-Glyceraldehyde 3-phosphate. Sedoheptulose 7-phosphate + D-Glyceraldehyde 3-phosphate <=> D-Erythrose 4-phosphate + D-Fructose 6-phosphate (R08575, EC 2.2.1.2). Catalysed by transaldolase: K9N68_21105.
10. From the product of step 8: Sedoheptulose 1,7-bisphosphate <=> Sedoheptulose 7-phosphate. Sedoheptulose 1,7-bisphosphate + H2O <=> Sedoheptulose 7-phosphate + Orthophosphate (R01845, EC 3.1.3.11, 3.1.3.37). Catalysed by fructose-1,6-bisphosphatase II / sedoheptulose-1,7-bisphosphatase: glpX.
11. Sedoheptulose 7-phosphate + D-Glyceraldehyde 3-phosphate <=> D-Ribose 5-phosphate + D-Xylulose 5-phosphate (R01641, EC 2.2.1.1). Catalysed by transketolase: tkt.
12. D-Ribose 5-phosphate <=> D-Ribulose 5-phosphate (R01056, EC 5.3.1.6). Catalysed by ribose 5-phosphate isomerase A: rpiA (K9N68_21285).
13. From the product of step 11: D-Xylulose 5-phosphate <=> D-Ribulose 5-phosphate. D-Ribulose 5-phosphate <=> D-Xylulose 5-phosphate (R01529, EC 5.1.3.1). Catalysed by ribulose-phosphate 3-epimerase: rpe (K9N68_27945).
14. D-Ribulose 5-phosphate <=> D-Ribulose 1,5-bisphosphate. ATP + D-Ribulose 5-phosphate <=> ADP + D-Ribulose 1,5-bisphosphate (R01523, EC 2.7.1.19). Catalysed by phosphoribulokinase: K9N68_20455.

Pentose phosphate pathway (Pentose phosphate cycle) (module M00004, complete in this genome)
1. beta-D-Glucose 6-phosphate <=> D-Glucono-1,5-lactone 6-phosphate. beta-D-Glucose 6-phosphate + NADP+ <=> D-Glucono-1,5-lactone 6-phosphate + NADPH + H+ (R02736, EC 1.1.1.363, 1.1.1.49). Catalysed by glucose-6-phosphate 1-dehydrogenase: zwf (K9N68_18030), zwf (K9N68_18715). Alternatively: beta-D-Glucose 6-phosphate + NAD+ <=> D-Glucono-1,5-lactone 6-phosphate + NADH + H+ (R10907, EC 1.1.1.363). Catalysed by glucose-6-phosphate 1-dehydrogenase: zwf.
2. D-Glucono-1,5-lactone 6-phosphate <=> 6-Phospho-D-gluconate. D-Glucono-1,5-lactone 6-phosphate + H2O <=> 6-Phospho-D-gluconate (R02035, EC 3.1.1.31). Catalysed by 6-phosphogluconolactonase: pgl (K9N68_08260).
3. 6-Phospho-D-gluconate <=> D-Ribulose 5-phosphate. 6-Phospho-D-gluconate + NADP+ <=> D-Ribulose 5-phosphate + CO2 + NADPH + H+ (R01528, EC 1.1.1.44). Catalysed by 6-phosphogluconate dehydrogenase: gndA (K9N68_08770), gnd (K9N68_18025). Alternatively: 6-Phospho-D-gluconate + NAD+ <=> D-Ribulose 5-phosphate + CO2 + NADH + H+ (R10221, EC 1.1.1.343). Catalysed by 6-phosphogluconate dehydrogenase: gndA, gnd.
4. D-Ribulose 5-phosphate <=> D-Xylulose 5-phosphate. Reaction R01529 (rpe), as in step 13 of module M00165.
5. From the product of step 3: D-Ribulose 5-phosphate <=> D-Ribose 5-phosphate. Reaction R01056 (rpiA), as in step 12 of module M00165.
6. D-Ribose 5-phosphate + D-Xylulose 5-phosphate <=> Sedoheptulose 7-phosphate + D-Glyceraldehyde 3-phosphate. Reaction R01641 (tkt), as in step 11 of module M00165.
7. Sedoheptulose 7-phosphate + D-Glyceraldehyde 3-phosphate <=> D-Erythrose 4-phosphate + D-Fructose 6-phosphate. Reaction R08575 (K9N68_21105), as in step 9 of module M00165.
8. D-Erythrose 4-phosphate + D-Xylulose 5-phosphate <=> D-Fructose 6-phosphate + D-Glyceraldehyde 3-phosphate. Reaction R01067 (tkt), as in step 7 of module M00165.
9. D-Fructose 6-phosphate <=> alpha-D-Glucose 6-phosphate. alpha-D-Glucose 6-phosphate <=> D-Fructose 6-phosphate (R13199, EC 5.3.1.9). Catalysed by glucose-6-phosphate isomerase: K9N68_21120.
10. alpha-D-Glucose 6-phosphate <=> beta-D-Glucose 6-phosphate (R02739, EC 5.3.1.9). Catalysed by glucose-6-phosphate isomerase: K9N68_21120.

Assimilatory nitrate reduction, nitrate => ammonia (module M00531, complete in this genome)
1. Nitrate <=> Nitrite. Nitrite + H2O + 2 Oxidized ferredoxin <=> Nitrate + 2 Reduced ferredoxin (R00791, EC 1.7.7.2). Catalysed by ferredoxin-nitrate reductase: K9N68_27150.
2. Nitrite <=> Ammonia. Ammonia + 2 H2O + 6 Oxidized ferredoxin <=> Nitrite + 6 Reduced ferredoxin + 6 H+ (R00790, EC 1.7.7.1). Catalysed by ferredoxin-nitrite reductase: K9N68_27120, cobG (K9N68_37965).

CAM (Crassulacean acid metabolism), dark (module M00168, complete in this genome)
1. Phosphoenolpyruvate + CO2 <=> Oxaloacetate. Orthophosphate + Oxaloacetate <=> H2O + Phosphoenolpyruvate + CO2 (R00345, EC 4.1.1.31). Catalysed by phosphoenolpyruvate carboxylase: ppc (K9N68_22315).
2. Oxaloacetate <=> (S)-Malate. (S)-Malate + NAD+ <=> Oxaloacetate + NADH + H+ (R00342, EC 1.1.1.37). Catalysed by malate dehydrogenase: mdh (K9N68_09925).

Reductive citrate cycle (Arnon-Buchanan cycle) (module M00173, partly present)
1. Acetyl-CoA <=> Pyruvate. Reaction R01196 or R10866. No gene is listed for this step.
2. Pyruvate <=> Phosphoenolpyruvate. Reaction R00199 or R00206. No gene is listed for this step.
3. Phosphoenolpyruvate <=> Oxaloacetate. Reaction R00345 (ppc), as in step 1 of module M00168.
4. Oxaloacetate <=> (S)-Malate. Reaction R00342 (mdh), as in step 2 of module M00168.
5. (S)-Malate <=> Fumarate. (S)-Malate <=> Fumarate + H2O (R01082, EC 4.2.1.2). Catalysed by fumarate hydratase, class II: fumC (K9N68_18630).
6. Fumarate <=> Succinate. Quinone + Succinate <=> Hydroquinone + Fumarate (R02164, EC 1.3.5.1). Catalysed by succinate dehydrogenase flavoprotein subunit: K9N68_19290; succinate dehydrogenase iron-sulfur subunit: K9N68_15650; succinate dehydrogenase cytochrome b subunit: K9N68_00115.
7. Succinate <=> Succinyl-CoA. ATP + Succinate + CoA <=> ADP + Orthophosphate + Succinyl-CoA (R00405, EC 6.2.1.5). Catalysed by succinyl-CoA synthetase alpha subunit: K9N68_21580; succinyl-CoA synthetase beta subunit: K9N68_25080.
8. Succinyl-CoA <=> 2-Oxoglutarate. Reaction R01197. No gene is listed for this step.
9. 2-Oxoglutarate <=> Isocitrate. Isocitrate + NADP+ <=> 2-Oxoglutarate + CO2 + NADPH + H+ (R00267, EC 1.1.1.42). Catalysed by isocitrate dehydrogenase: K9N68_23605.
10. Isocitrate <=> cis-Aconitate. Isocitrate <=> cis-Aconitate + H2O (R01900, EC 4.2.1.3). Catalysed by aconitate hydratase: K9N68_00590; aconitate hydratase 2 / 2-methylisocitrate dehydratase: acnB (K9N68_15105).
11. cis-Aconitate <=> Citrate. Citrate <=> cis-Aconitate + H2O (R01325, EC 4.2.1.3). Catalysed by aconitate hydratase: K9N68_00590; aconitate hydratase 2 / 2-methylisocitrate dehydratase: acnB.
12. Citrate <=> (3S)-Citryl-CoA. Reaction R01322. No gene is listed for this step.
13. (3S)-Citryl-CoA <=> Oxaloacetate + Acetyl-CoA. Reaction R00354. No gene is listed for this step.

Formaldehyde assimilation, serine pathway (module M00346, partly present)
1. Glycine <=> L-Serine. 5,10-Methylenetetrahydrofolate + Glycine + H2O <=> Tetrahydrofolate + L-Serine (R00945, EC 2.1.2.1). Catalysed by glycine hydroxymethyltransferase: K9N68_27860.
2. L-Serine <=> Hydroxypyruvate. L-Serine + Glyoxylate <=> Hydroxypyruvate + Glycine (R00588, EC 2.6.1.45). Catalysed by alanine-glyoxylate transaminase / serine-glyoxylate transaminase / serine-pyruvate transaminase: K9N68_25645.
3. Hydroxypyruvate <=> D-Glycerate. Reaction R01388. No gene is listed for this step.
4. D-Glycerate <=> 2-Phospho-D-glycerate. Reaction R08572. No gene is listed for this step.
5. 2-Phospho-D-glycerate <=> Phosphoenolpyruvate. 2-Phospho-D-glycerate <=> Phosphoenolpyruvate + H2O (R00658, EC 4.2.1.11). Catalysed by enolase 1/2/3: eno (K9N68_21115).
6. Phosphoenolpyruvate <=> Oxaloacetate. Reaction R00345 (ppc), as in step 1 of module M00168.
7. Oxaloacetate <=> (S)-Malate. Reaction R00342 (mdh), as in step 2 of module M00168.
8. (S)-Malate <=> L-Malyl-CoA. Reaction R01256. No gene is listed for this step.
9. L-Malyl-CoA <=> Glyoxylate. Reaction R00473. No gene is listed for this step.
10. Glyoxylate <=> Glycine. Reaction R00588 (K9N68_25645), as in step 2 of module M00346.

Assimilatory sulfate reduction, sulfate => H2S (module M00176, partly present)
1. Sulfate <=> Adenylyl sulfate. ATP + Sulfate <=> Diphosphate + Adenylyl sulfate (R00529, EC 2.7.7.4). Catalysed by sulfate adenylyltransferase: sat (K9N68_25850).
2. Adenylyl sulfate <=> 3'-Phosphoadenylyl sulfate. ATP + Adenylyl sulfate <=> ADP + 3'-Phosphoadenylyl sulfate (R00509, EC 2.7.1.25). Catalysed by adenylylsulfate kinase: cysC (K9N68_17940).
3. 3'-Phosphoadenylyl sulfate <=> Sulfite. Thioredoxin + 3'-Phosphoadenylyl sulfate <=> Thioredoxin disulfide + Sulfite + Adenosine 3',5'-bisphosphate (R02021, EC 1.8.4.8). Catalysed by phosphoadenosine phosphosulfate reductase: cysH (K9N68_14270), K9N68_38300.
4. Sulfite <=> Hydrogen sulfide. Reaction R00858 or R00859. No gene is listed for this step.

Further reactions
  Acetyl-CoA <=> Malonyl-CoA. ATP + Acetyl-CoA + HCO3- <=> ADP + Orthophosphate + Malonyl-CoA (R00742, EC 6.4.1.2). Catalysed by acetyl-CoA carboxylase, biotin carboxylase subunit: accC (K9N68_15680); acetyl-CoA carboxylase carboxyl transferase subunit alpha: K9N68_11170; acetyl-CoA carboxylase carboxyl transferase subunit beta: accD (K9N68_11740); acetyl-CoA carboxylase biotin carboxyl carrier protein: accB (K9N68_06150).
  Propenoyl-CoA <=> Propanoyl-CoA. Propanoyl-CoA + NADP+ <=> Propenoyl-CoA + NADPH + H+ (R00919, EC 1.3.1.-). Catalysed by acrylyl-CoA reductase (NADPH): K9N68_19460.
  Acetoacetyl-CoA <=> Acetyl-CoA. 2 Acetyl-CoA <=> CoA + Acetoacetyl-CoA (R00238, EC 2.3.1.16). Catalysed by acetyl-CoA acyltransferase: K9N68_04305.
  Oxaloacetate + Acetyl-CoA <=> Citrate. Citrate + CoA <=> Acetyl-CoA + H2O + Oxaloacetate (R00351, EC 2.3.3.1, 2.3.3.5). Catalysed by citrate synthase: K9N68_30880.
  Isocitrate <=> Oxalosuccinate. Isocitrate + NADP+ <=> Oxalosuccinate + NADPH + H+ (R01899, EC 1.1.1.42). Catalysed by isocitrate dehydrogenase: K9N68_23605.
  Oxalosuccinate <=> 2-Oxoglutarate. Oxalosuccinate <=> 2-Oxoglutarate + CO2 (R00268, EC 1.1.1.42). Catalysed by isocitrate dehydrogenase: K9N68_23605.
  2-Oxoglutarate <=> L-Glutamate. L-Glutamate + NADP+ + H2O <=> 2-Oxoglutarate + Ammonia + NADPH + H+ (R00248, EC 1.4.1.13, 1.4.1.4). Catalysed by glutamate dehydrogenase (NADP+): K9N68_11655; glutamate synthase (NADPH) small chain: gltD (K9N68_24825).
  5-Oxopentanoate <=> Glutarate. 5-Oxopentanoate + NAD+ + H2O <=> Glutarate + NADH + H+ (R02401, EC 1.2.1.20). Catalysed by succinate-semialdehyde dehydrogenase / glutarate-semialdehyde dehydrogenase: K9N68_08145.
  (S)-2-Hydroxyglutarate <=> 2-Oxoglutarate. (S)-2-Hydroxyglutarate + Quinone <=> 2-Oxoglutarate + Hydroquinone (R12217, EC 1.1.5.13). Catalysed by (S)-2-hydroxyglutarate dehydrogenase: lhgO (K9N68_11000).
  3-Oxoadipyl-CoA <=> Succinyl-CoA. Succinyl-CoA + Acetyl-CoA <=> CoA + 3-Oxoadipyl-CoA (R00829, EC 2.3.1.16). Catalysed by acetyl-CoA acyltransferase: K9N68_04305.
  Acetate <=> Acetyl-CoA. ATP + Acetate + CoA <=> AMP + Diphosphate + Acetyl-CoA (R00235, EC 6.2.1.1). Catalysed by acetyl-CoA synthetase: acs (K9N68_19240).
  10-Formyltetrahydrofolate <=> 5,10-Methenyltetrahydrofolate. 5,10-Methenyltetrahydrofolate + H2O <=> 10-Formyltetrahydrofolate + H+ (R01655, EC 3.5.4.9). Catalysed by methylenetetrahydrofolate dehydrogenase (NADP+) / methenyltetrahydrofolate cyclohydrolase: folD (K9N68_00410).
  5,10-Methenyltetrahydrofolate <=> 5,10-Methylenetetrahydrofolate. 5,10-Methylenetetrahydrofolate + NADP+ <=> 5,10-Methenyltetrahydrofolate + NADPH (R01220, EC 1.5.1.5). Catalysed by methylenetetrahydrofolate dehydrogenase (NADP+) / methenyltetrahydrofolate cyclohydrolase: folD.
  5-Amino-6-(1-D-ribitylamino)uracil <=> 5-Amino-5-(4-hydroxybenzyl)-6-(D-ribitylimino)-5,6-dihydrouracil. 5-Amino-6-(1-D-ribitylamino)uracil + L-Tyrosine + S-Adenosyl-L-methionine <=> 5-Amino-5-(4-hydroxybenzyl)-6-(D-ribitylimino)-5,6-dihydrouracil + Iminoglycine + L-Methionine + 5'-Deoxyadenosine (R12161, EC 2.5.1.147). Catalysed by 5-amino-6-(D-ribitylamino)uracil---L-tyrosine 4-hydroxyphenyl transferase: cofH (K9N68_30215).
  5-Amino-5-(4-hydroxybenzyl)-6-(D-ribitylimino)-5,6-dihydrouracil <=> 7,8-Didemethyl-8-hydroxy-5-deazariboflavin. 5-Amino-5-(4-hydroxybenzyl)-6-(D-ribitylimino)-5,6-dihydrouracil + S-Adenosyl-L-methionine <=> 7,8-Didemethyl-8-hydroxy-5-deazariboflavin + Ammonia + L-Methionine + 5'-Deoxyadenosine (R12162, EC 4.3.1.32). Catalysed by 7,8-didemethyl-8-hydroxy-5-deazariboflavin synthase: cofG (K9N68_32855).
  (2R)-O-Phospho-3-sulfolactate <=> (2R)-3-Sulfolactate. (2R)-O-Phospho-3-sulfolactate + H2O <=> (2R)-3-Sulfolactate + Orthophosphate (R05789, EC 3.1.3.71). Catalysed by 2-phosphosulfolactate phosphatase: K9N68_00305, K9N68_20450.
  (2R)-3-Sulfolactate <=> 3-Sulfopyruvate. (2R)-3-Sulfolactate + NAD+ <=> 3-Sulfopyruvate + NADH + H+ (R07136, EC 1.1.1.37). Catalysed by malate dehydrogenase: mdh.
  4-Phospho-L-aspartate <=> L-Aspartate 4-semialdehyde. L-Aspartate 4-semialdehyde + Orthophosphate + NADP+ <=> 4-Phospho-L-aspartate + NADPH + H+ (R02291, EC 1.2.1.11). Catalysed by aspartate-semialdehyde dehydrogenase: K9N68_12175.
  2-Dehydro-3-deoxy-6-phospho-D-gluconate <=> Pyruvate + D-Glyceraldehyde 3-phosphate. 2-Dehydro-3-deoxy-6-phospho-D-gluconate <=> D-Glyceraldehyde 3-phosphate + Pyruvate (R05605, EC 4.1.2.14). Catalysed by 2-dehydro-3-deoxyphosphogluconate aldolase / (4S)-4-hydroxy-2-oxoglutarate aldolase: K9N68_04955.
  3-Oxopropanoate <=> Acetyl-CoA. 3-Oxopropanoate + CoA + NAD+ <=> Acetyl-CoA + CO2 + NADH + H+ (R00705, EC 1.2.1.18, 1.2.1.27). Catalysed by malonate-semialdehyde dehydrogenase (acetylating) / methylmalonate-semialdehyde dehydrogenase: K9N68_22050.
  3-Oxopropanoate <=> Acetyl-CoA. 3-Oxopropanoate + CoA + NADP+ <=> Acetyl-CoA + CO2 + NADPH + H+ (R00706, EC 1.2.1.18). Catalysed by malonate-semialdehyde dehydrogenase (acetylating) / methylmalonate-semialdehyde dehydrogenase: K9N68_22050.
  D-Fructose 6-phosphate <=> D-Fructose 1,6-bisphosphate. ATP + D-Fructose 6-phosphate <=> ADP + D-Fructose 1,6-bisphosphate (R00756, EC 2.7.1.11). Catalysed by ATP-dependent phosphofructokinase / diphosphate-dependent phosphofructokinase: K9N68_32790.
  (S)-Malate <=> Pyruvate + CO2. (S)-Malate + NADP+ <=> Pyruvate + CO2 + NADPH + H+ (R00216, EC 1.1.1.40). Catalysed by malate dehydrogenase (oxaloacetate-decarboxylating)(NADP+): K9N68_09450.
  (Z)-But-2-ene-1,2,3-tricarboxylate <=> (2S,3R)-3-Hydroxybutane-1,2,3-tricarboxylate. (2S,3R)-3-Hydroxybutane-1,2,3-tricarboxylate <=> (Z)-But-2-ene-1,2,3-tricarboxylate + H2O (R04425, EC 4.2.1.99). Catalysed by aconitate hydratase 2 / 2-methylisocitrate dehydratase: acnB; aconitate hydratase A / 2-methylisocitrate dehydratase: K9N68_00590.
  Glycolate <=> Glyoxylate. Glycolate + Oxygen <=> Glyoxylate + Hydrogen peroxide (R00475, EC 1.1.3.15). Catalysed by glycolate dehydrogenase FAD-linked subunit: glcD (K9N68_21295); glycolate dehydrogenase FAD-binding subunit: K9N68_18940, K9N68_18945; glycolate dehydrogenase iron-sulfur subunit: K9N68_18935.
  Glycolate <=> Glyoxylate. Glycolate + Acceptor <=> Glyoxylate + Reduced acceptor (R00476, EC 1.1.99.14). Catalysed by glycolate dehydrogenase FAD-linked subunit: glcD; glycolate dehydrogenase FAD-binding subunit: K9N68_18940, K9N68_18945; glycolate dehydrogenase iron-sulfur subunit: K9N68_18935.
  Fumarate + Acetoacetate <=> 4-Fumarylacetoacetate. Acetoacetate + Fumarate <=> 4-Fumarylacetoacetate + H2O (R01364, EC 3.7.1.2). Catalysed by fumarylacetoacetase: fahA (K9N68_37775).
  Pyruvate <=> Phosphoenolpyruvate. ATP + Pyruvate <=> ADP + Phosphoenolpyruvate (R00200, EC 2.7.1.40). Catalysed by pyruvate kinase: pyk (K9N68_21135), pyk (K9N68_23220).
  Pyruvate <=> Acetyl-CoA. Pyruvate + CoA + NAD+ <=> Acetyl-CoA + CO2 + NADH + H+ (R00209, EC 1.2.1.104). Catalysed by pyruvate dehydrogenase E1 component subunit alpha: pdhA (K9N68_03135); pyruvate dehydrogenase E1 component subunit beta: K9N68_16100.
  Pyruvate <=> Acetyl-CoA. Acetyl-CoA + Formate <=> CoA + Pyruvate (R00212, EC 2.3.1.54). Catalysed by formate C-acetyltransferase: pflB (K9N68_36220).
  Succinate semialdehyde <=> Succinate. Succinate semialdehyde + NAD+ + H2O <=> Succinate + NADH + H+ (R00713, EC 1.2.1.16). Catalysed by succinate-semialdehyde dehydrogenase / glutarate-semialdehyde dehydrogenase: K9N68_08145.
  Succinate semialdehyde <=> Succinate. Succinate semialdehyde + NADP+ + H2O <=> Succinate + NADPH + H+ (R00714, EC 1.2.1.16, 1.2.1.79). Catalysed by succinate-semialdehyde dehydrogenase / glutarate-semialdehyde dehydrogenase: K9N68_08145.
  L-Glutamate <=> L-Glutamine. 2 L-Glutamate + 2 Oxidized ferredoxin <=> L-Glutamine + 2-Oxoglutarate + 2 Reduced ferredoxin + 2 H+ (R00021, EC 1.4.7.1). Catalysed by glutamate synthase (ferredoxin): gltB (K9N68_24780), K9N68_26565.
  L-Glutamate <=> L-Glutamine. 2 L-Glutamate + NADP+ <=> L-Glutamine + 2-Oxoglutarate + NADPH + H+ (R00114, EC 1.4.1.13). Catalysed by glutamate synthase (NADPH) small chain: gltD.
  L-Glutamyl-tRNA(Glu) <=> (S)-4-Amino-5-oxopentanoate. L-Glutamyl-tRNA(Glu) + NADPH + H+ <=> (S)-4-Amino-5-oxopentanoate + tRNA(Glu) + NADP+ (R04109, EC 1.2.1.70). Catalysed by glutamyl-tRNA reductase: K9N68_22350.
  (S)-4-Amino-5-oxopentanoate <=> 5-Aminolevulinate. 5-Aminolevulinate <=> (S)-4-Amino-5-oxopentanoate (R02272, EC 5.4.3.8). Catalysed by glutamate-1-semialdehyde 2,1-aminomutase: hemL (K9N68_19670).
  5-Aminolevulinate <=> Porphobilinogen. 2 5-Aminolevulinate <=> Porphobilinogen + 2 H2O (R00036, EC 4.2.1.24). Catalysed by porphobilinogen synthase: hemB (K9N68_21275).
  Porphobilinogen <=> Hydroxymethylbilane. 4 Porphobilinogen + H2O <=> Hydroxymethylbilane + 4 Ammonia (R00084, EC 2.5.1.61). Catalysed by hydroxymethylbilane synthase: hemC (K9N68_07165).
